Sulfur relay system - Lacticaseibacillus rhamnosus LOCK908
KEGG pathway lrc04122
Organism: Lacticaseibacillus rhamnosus LOCK908 (Prokaryotes > Bacteria > Bacilli > Lacticaseibacillus)
Derived from the reference map by orthology, which does not show that the pathway is active here.
Class: Genetic Information Processing > Folding, sorting and degradation

## Interactions and regulation (reference wiring, genes placed by orthology)
- Key: -> activation, -| inhibition, => induced expression, =| repressed expression, --- binding, -+- dissociation, ..> indirect effect, -/- lost interaction, ... state change.
- LOCK908_1309 [iscS]/LOCK908_1353 [iscS] -> LOCK908_1310 [thiI]

## Genes
- LOCK908_1309: Cysteine desulfurase [K04487; EC 2.8.1.7]
- LOCK908_1353: Cysteine desulfurase [K04487; EC 2.8.1.7]
- LOCK908_1356: tRNA-specific 2-thiouridylase MnmA [K00566; EC 2.8.1.13]
- LOCK908_1310: tRNA S(4)U 4-thiouridine synthase [K03151; EC 2.8.1.4]
